Pantothenate and CoA biosynthesis in Enterococcus mundtii
Subsystem of 53346.53 (emmamglass/PATHGENN), a genome-scale metabolic model of Enterococcus mundtii. It holds 11 reactions and 8 genes.
The model file names no subsystems; reactions are grouped by the subsystem or pathway that their identifiers have in BiGG, VMH, KEGG or MetaCyc, so a group may be only a fragment of its pathway.
The model names genes by KEGG entries, such as emu:EMQU_1811. These are probably homologs, not this organism's own genes.

- 2 Pyruvate + H+ => ALCTT + CO2 in the cytosol. Acetolactate Synthase (EC 2.2.1.6), encoded by emu:EMQU_1811.
- Pantoate + NADP <=> 2-Dehydropantoate + NADPH + H+ in the cytosol. (R)-Pantoate:NADP+ 2-oxidoreductase (EC 1.1.1.169), encoded by emu:EMQU_0301.
- apo-ACP + CoA <=> Adenosine 3-5-bisphosphate + ACP in the cytosol. CoA:apo-[acyl-carrier-protein] pantetheinephosphotransferase (EC 2.7.8.-, 2.7.8.7), encoded by emu:EMQU_0208.
- Pantetheine + ATP <=> Phosphopantetheine + ADP + H+ in the cytosol. ATP:pantothenate 4'-phosphotransferase (EC 2.7.1.33, 2.7.1.34), encoded by emu:EMQU_0060.
- ATP + Phosphopantetheine => PPi + Dephospho-CoA in the cytosol. Pantetheine-Phosphate Adenylyltransferase (EC 2.7.7.3), encoded by emu:EMQU_1195.
- Dephospho-CoA + ATP => ADP + CoA + H+ in the cytosol. Dephospho-Coa Kinase (EC 2.7.1.24), encoded by emu:EMQU_1549.
- N-Pantothenoylcysteine + ATP <=> ADP + H+ + (R)-4'-Phosphopantothenoyl-L-cysteine in the cytosol. ATP:pantothenate 4'-phosphotransferase (EC 2.7.1.33), encoded by emu:EMQU_0060.
- (R)-4'-Phosphopantothenoyl-L-cysteine + H+ => Phosphopantetheine + CO2 in the cytosol. N-[(R)-4'-Phosphopantothenoyl]-L-cysteine carboxy-lyase (EC 4.1.1.36), encoded by emu:EMQU_2106.
- PAN [extracellular] + H2O [cytosol] + ATP [cytosol] => ADP [cytosol] + Phosphate [cytosol] + H+ [cytosol] + PAN [cytosol]. ATP:pantothenate 4-phosphotransferase, no gene assigned.
- PAN + ATP <=> ADP + H+ + 4-phosphopantothenate in the cytosol. ATP:pantothenate 4'-phosphotransferase (EC 2.7.1.33), encoded by emu:EMQU_0060.
- 4-phosphopantothenate + CTP + L-Cysteine => (R)-4'-Phosphopantothenoyl-L-cysteine + PPi + CMP + 2 H+ in the cytosol. (R)-4'-Phosphopantothenate:L-Cysteine Ligase (EC 6.3.2.5), encoded by emu:EMQU_2105.